One subsystem of iCTH665 (maranasgroup/iCTH669), a genome-scale metabolic model of an organism or community that the file does not name: 7 reactions and 8 genes.
The model file names no subsystems; reactions are grouped by the subsystem or pathway that their identifiers have in BiGG, VMH, KEGG or MetaCyc, so a group may be only a fragment of its pathway.

1. Perillyl aldehyde:NAD+ oxidoreductase, EC 1.2.1.3
   H2O_c + NAD_c + Perillaldehyde_c <-> 2 H plus c + NADH_c + Perillic acid c  (cytosol)
   Genes: GenBank_Aldehyde_Dehydrogenase_Clo1313_2911
   KEGG R06366

2. perillic acid:CoA ligase (ADP-forming), EC 6.2.1.-
   ATP_c + CoA_c + Perillic acid c -> ADP_c + Perillyl CoA c + Phosphate_c  (cytosol)
   Genes: GenBank_AMP__dependent_synthetase_and_ligase_Clo1313_2099 or GenBank_AMP__dependent_synthetase_and_ligase_Clo1313_1994 or GenBank_AMP__dependent_synthetase_and_ligase_Clo1313_0677 or GenBank_amino_acid_adenylation_domain_protein_Clo1313_2577
   KEGG R06367

3. 2-hydroxy-4-isopropenylcyclohexane-1-carboxyl-CoA hydro-lyase, EC 4.2.1.-
   H2O_c + Perillyl CoA c <-> 2-Hydroxy-4-isopropenylcyclohexane-1-carboxyl-CoA  (cytosol)
   Genes: GenBank_polysaccharide_biosynthesis_protein_CapD_Clo1313_2997 or GenBank_polysaccharide_biosynthesis_protein_CapD_Clo1313_0239 or GenBank_polysaccharide_biosynthesis_protein_CapD_Clo1313_2905
   KEGG R06369

4. (3R)-3-isopropenyl-6-oxoheptanoate:CoA ligase (ADP-forming), EC 6.2.1.-
   3R 3 Isopropenyl 6 oxoheptanoate c + ATP_c + CoA_c -> cpd08261_c + ADP_c + Phosphate_c  (cytosol)
   Genes: GenBank_AMP__dependent_synthetase_and_ligase_Clo1313_2099 or GenBank_AMP__dependent_synthetase_and_ligase_Clo1313_1994 or GenBank_AMP__dependent_synthetase_and_ligase_Clo1313_0677 or GenBank_amino_acid_adenylation_domain_protein_Clo1313_2577
   KEGG R06396

5. cis-2-Methyl-5-isopropylhexa-2,5-dienoate-CoA ligase, EC 6.2.1.-
   ATP_c + cis 2 Methyl 5 isopropylhexa 2 5 dienoic acid c + CoA_c -> AMP_c + cis 2 Methyl 5 isopropylhexa 2 5 dienoyl CoA c + PPi_c  (cytosol)
   Genes: GenBank_AMP__dependent_synthetase_and_ligase_Clo1313_2099 or GenBank_AMP__dependent_synthetase_and_ligase_Clo1313_1994 or GenBank_AMP__dependent_synthetase_and_ligase_Clo1313_0677 or GenBank_amino_acid_adenylation_domain_protein_Clo1313_2577
   KEGG R06409

6. trans-2-Methyl-5-isopropylhexa-2,5-dienoate-CoA ligase, EC 6.2.1.-
   ATP_c + CoA_c + trans 2 Methyl 5 isopropylhexa 2 5 dienoic acid c -> AMP_c + PPi_c + trans 2 Methyl 5 isopropylhexa 2 5 dienoyl CoA c  (cytosol)
   Genes: GenBank_AMP__dependent_synthetase_and_ligase_Clo1313_2099 or GenBank_AMP__dependent_synthetase_and_ligase_Clo1313_1994 or GenBank_AMP__dependent_synthetase_and_ligase_Clo1313_0677 or GenBank_amino_acid_adenylation_domain_protein_Clo1313_2577
   KEGG R06410

7. (3R)-3-isopropenyl-6-oxoheptanoate:CoA ligase (AMP-forming), EC 6.2.1.-
   3R 3 Isopropenyl 6 oxoheptanoate c + ATP_c + CoA_c -> cpd08261_c + AMP_c + PPi_c  (cytosol)
   Genes: GenBank_AMP__dependent_synthetase_and_ligase_Clo1313_2099 or GenBank_AMP__dependent_synthetase_and_ligase_Clo1313_1994 or GenBank_AMP__dependent_synthetase_and_ligase_Clo1313_0677 or GenBank_amino_acid_adenylation_domain_protein_Clo1313_2577
   KEGG R06515

Subsystem: Limonene and pinene degradation